One subsystem of 1633135.0 (lanl/friendlyNets), a genome-scale metabolic model of Desulfosporosinus cupriresistens: 115 reactions and 161 genes.
The model file names no subsystems; reactions are grouped by the subsystem or pathway that their identifiers have in BiGG, VMH, KEGG or MetaCyc, so a group may be only a fragment of its pathway.

reaction | equation | compartment | EC | gene rule | PMID
nitrite transport in via proton symport, reversible | H+ [extracellular space] + Nitrite [extracellular space] ⇌ Nitrite [cytosol] + H+ [cytosol] | several | - | WP_068963232.1 | -
Nitrate reductase cytochrome-c type (2 protons translocated) | Cytochrome-C-red [cytosol] + 3 H+ [extracellular space] + Nitrate [cytosol] ⇌ Cytochrome-C-ox [cytosol] + H2O [cytosol] + Nitrite [cytosol] | several | - | WP_068964388.1 | -
hydrogenase (ubiquinone-8: 2 protons) (periplasm) | H2 [cytosol] + Ubiquinone-8 [cytosol] + 2 H+ [cytosol] → Ubiquinol-8 [cytosol] + 2 H+ [extracellular space] | several | 1.18.99.1 | WP_068964406.1 | -
L-methionine R-oxide transport via ABC system | L-methionine R-oxide [extracellular space] + H2O [cytosol] + ATP [cytosol] → L-methionine R-oxide [cytosol] + ADP [cytosol] + Phosphate [cytosol] + H+ [cytosol] | several | - | WP_242877405.1 and WP_068963026.1 | -
Lead (Pb+2) ABC transporter | Pb [cytosol] + H2O [cytosol] + ATP [cytosol] → Pb [extracellular space] + ADP [cytosol] + Phosphate [cytosol] + H+ [cytosol] | several | - | WP_068964876.1 or WP_068964954.1 or WP_068965037.1 or WP_068962881.1 or WP_068964392.1 or WP_083236879.1 | -
glycine transport in/out via proton symport | Glycine [extracellular space] + H+ [extracellular space] ⇌ Glycine [cytosol] + H+ [cytosol] | several | 2.A.3.1.- | WP_068963519.1 | -
oligopeptide-transporting ATPase | L-alanylglycine [extracellular space] + H2O [cytosol] + ATP [cytosol] → L-alanylglycine [cytosol] + ADP [cytosol] + Phosphate [cytosol] + H+ [cytosol] | several | 3.6.3.23, 3.A.1.5.- | WP_083236735.1 | -
Dipeptide transport via ABC system (ala-thr) | ala-L-Thr-L [extracellular space] + H2O [cytosol] + ATP [cytosol] → ala-L-Thr-L [cytosol] + ADP [cytosol] + Phosphate [cytosol] + H+ [cytosol] | several | 3.A.1.5.- | WP_083236735.1 | -
phosphate ABC transporter permease protein | PPi [cytosol] + H+ [cytosol] → PPi [extracellular space] + H+ [extracellular space] | several | - | WP_068966134.1 or WP_068964991.1 | -
Dipeptide transport via ABC system (ala-glu) | ala-L-glu-L [extracellular space] + H2O [cytosol] + ATP [cytosol] → ala-L-glu-L [cytosol] + ADP [cytosol] + Phosphate [cytosol] + H+ [cytosol] | several | 3.A.1.5.- | WP_083236735.1 | -
Cadmium-translocating P-type ATPase | Cd2+ [cytosol] + H2O [cytosol] + ATP [cytosol] → Cd2+ [extracellular space] + ADP [cytosol] + Phosphate [cytosol] + H+ [cytosol] | several | 3.6.3.3, 3.6.3.46, 3.A.3.-.- | WP_068964876.1 or WP_068964954.1 or WP_068965037.1 or WP_068962881.1 or WP_068964392.1 or WP_083236879.1 | -
Cob(1)alamin transport via ABC system (periplasm) | Cbl [extracellular space] + H2O [cytosol] + ATP [cytosol] → Cbl [cytosol] + ADP [cytosol] + Phosphate [cytosol] + H+ [cytosol] | several | 3.6.3.33 | WP_068962516.1 or WP_068966093.1 | -
Urea-ABC transport | Urea [extracellular space] + H2O [cytosol] + ATP [cytosol] → Urea [cytosol] + ADP [cytosol] + Phosphate [cytosol] + H+ [cytosol] | several | - | WP_068965193.1 or WP_068965192.1 or WP_068965194.1 or WP_068965195.1 or WP_207647237.1 | -
calcium transport in/out via proton antiporter | Ca2+ [cytosol] + H+ [extracellular space] ⇌ Ca2+ [extracellular space] + H+ [cytosol] | several | 2.A.19.-.- | WP_068965233.1 | -
nonpolar-amino-acid-transporting ATPase | L-Leucine [extracellular space] + H2O [cytosol] + ATP [cytosol] → L-Leucine [cytosol] + ADP [cytosol] + Phosphate [cytosol] + H+ [cytosol] | several | 3.6.3.22 | WP_242877403.1 or WP_068963040.1 or WP_068965334.1 or WP_068963037.1 or WP_068963038.1 or WP_068963039.1 or WP_068964769.1 or WP_068964588.1 or WP_068965353.1 or WP_068966940.1 or WP_068966704.1 or WP_068966692.1 or WP_068964589.1 or WP_068966942.1 or WP_068963575.1 or WP_068964761.1 or WP_009619696.1 or WP_068965332.1 or WP_068964585.1 or WP_068966698.1 or WP_068966938.1 or WP_068965333.1 or WP_068964587.1 or WP_068964760.1 or WP_068966694.1 or WP_068964586.1 or WP_068966696.1 or WP_009624165.1 or WP_068966936.1 | -
Branched chain amino acid:H+ symporter (Leucine) | H+ [extracellular space] + L-Leucine [extracellular space] ⇌ H+ [cytosol] + L-Leucine [cytosol] | several | - | WP_068964200.1 | -
chromate transport out via proton antiport | chromate [cytosol] + H+ [extracellular space] ⇌ chromate [extracellular space] + H+ [cytosol] | several | 2.A.51.-.- | WP_083236996.1 | -
oligopeptide-transporting ATPase | Cys-Gly [extracellular space] + H2O [cytosol] + ATP [cytosol] → Cys-Gly [cytosol] + ADP [cytosol] + Phosphate [cytosol] + H+ [cytosol] | several | 3.6.3.23, 3.A.1.5.- | WP_242877416.1 or WP_141694212.1 or WP_068962282.1 or WP_068963192.1 or WP_083236735.1 | -
Ammonia transport via diffusion | NH3 [extracellular space] ⇌ NH3 [cytosol] | several | - | WP_068963971.1 or WP_068966851.1 or WP_141694350.1 or WP_242877490.1 or WP_207647268.1 | -
nickel transport via ABC system | Ni2+ [extracellular space] + H2O [cytosol] + ATP [cytosol] → Ni2+ [cytosol] + ADP [cytosol] + Phosphate [cytosol] + H+ [cytosol] | several | 3.6.3.24, 7.2.2.i | WP_068963200.1 or WP_068963201.1 or WP_083236664.1 | -
hexanesulfonate transport via ABC system | hexanesulfonate [extracellular space] + H2O [cytosol] + ATP [cytosol] → hexanesulfonate [cytosol] + ADP [cytosol] + Phosphate [cytosol] + H+ [cytosol] | several | - | WP_083236922.1 | -
oligopeptide-transporting ATPase | Gly-Met [extracellular space] + H2O [cytosol] + ATP [cytosol] → Gly-Met [cytosol] + ADP [cytosol] + Phosphate [cytosol] + H+ [cytosol] | several | 3.6.3.23, 3.A.1.5.- | WP_083236735.1 | -
phosphate-transporting ATPase | Phosphate [extracellular space] + H2O [cytosol] + ATP [cytosol] → ADP [cytosol] + 2 Phosphate [cytosol] + H+ [cytosol] | several | 3.6.3.27, 3.A.1.7.-, 7.3.2.1 | WP_068966554.1 or WP_068964341.1 or WP_068966636.1 or WP_068963536.1 or WP_068964241.1 or WP_068962976.1 or WP_068966552.1 or WP_068966550.1 or WP_068966548.1 | -
nonpolar-amino-acid-transporting ATPase | L-Methionine [extracellular space] + H2O [cytosol] + ATP [cytosol] → L-Methionine [cytosol] + ADP [cytosol] + Phosphate [cytosol] + H+ [cytosol] | several | 3.6.3.22 | (WP_242877405.1 and WP_068963026.1) or WP_068963028.1 | -
cytochrome oxidase bo3 (ubiquinol-8: 2.5 protons) | 0.5 O2 [cytosol] + 2.5 H+ [cytosol] + Ubiquinol-8 [cytosol] → H2O [cytosol] + 2.5 H+ [extracellular space] + Ubiquinone-8 [cytosol] | several | - | (WP_068964407.1 and WP_068964406.1) or WP_068964918.1 | -
Transport of citrate, extracellular | Citrate [extracellular space] + H+ [extracellular space] ⇌ Citrate [cytosol] + H+ [cytosol] | several | 2.A.1.6.- | WP_207647261.1 | -
zinc transport via ABC system | Zn2+ [extracellular space] + H2O [cytosol] + ATP [cytosol] → Zn2+ [cytosol] + ADP [cytosol] + Phosphate [cytosol] + H+ [cytosol] | several | 3.A.1.15.-, 7.2.2.s | WP_068963002.1 | -
oligopeptide-transporting ATPase | ala-L-asp-L [extracellular space] + H2O [cytosol] + ATP [cytosol] → ala-L-asp-L [cytosol] + ADP [cytosol] + Phosphate [cytosol] + H+ [cytosol] | several | 3.6.3.23, 3.A.1.5.- | WP_083236735.1 | -
Branched chain amino acid:H+ symporter (Isoleucine) | L-Isoleucine [extracellular space] + H+ [extracellular space] ⇌ H+ [cytosol] + L-Isoleucine [cytosol] | several | - | WP_068964200.1 | -
melibiose transport in via symport | Melibiose [extracellular space] + H+ [extracellular space] ⇌ Melibiose [cytosol] + H+ [cytosol] | several | - | WP_242877726.1 | -
ethanesulfonate transport via ABC system | ethanesulfonate [extracellular space] + H2O [cytosol] + ATP [cytosol] → ethanesulfonate [cytosol] + ADP [cytosol] + Phosphate [cytosol] + H+ [cytosol] | several | - | WP_083236922.1 | -
ATP phosphohydrolase (taurine-importing) | Taurine [extracellular space] + H2O [cytosol] + ATP [cytosol] → Taurine [cytosol] + ADP [cytosol] + Phosphate [cytosol] + H+ [cytosol] | several | 3.6.3.36, 3.A.1.17.- | WP_083236922.1 | -
Gly-Phe ABC transporters | Gly-Phe [extracellular space] + H2O [cytosol] + ATP [cytosol] → ADP [cytosol] + Phosphate [cytosol] + H+ [cytosol] + Gly-Phe [cytosol] | several | 3.A.1.5.- | WP_083236735.1 | -
D-serine transport via proton symport | D-Serine [extracellular space] + H+ [extracellular space] ⇌ D-Serine [cytosol] + H+ [cytosol] | several | 2.A.3.1.- | WP_068963519.1 | -
SERt2 | L-Serine [extracellular space] + H+ [extracellular space] ⇌ L-Serine [cytosol] + H+ [cytosol] | several | 2.A.42.-.- | WP_068963519.1 | -
D-methionine transport via ABC system | D-Methionine [extracellular space] + H2O [cytosol] + ATP [cytosol] → D-Methionine [cytosol] + ADP [cytosol] + Phosphate [cytosol] + H+ [cytosol] | several | 7.4.2.j | WP_242877405.1 and WP_068963026.1 | -
Butyro-betaine ABC transport | Butyro-betaine [extracellular space] + H2O [cytosol] + ATP [cytosol] → Butyro-betaine [cytosol] + ADP [cytosol] + Phosphate [cytosol] + H+ [cytosol] | several | - | WP_068962393.1 and WP_068962392.1 and WP_068962394.1 | -
Gly-Cys ABC transporters | Gly-Cys [extracellular space] + H2O [cytosol] + ATP [cytosol] → ADP [cytosol] + Phosphate [cytosol] + H+ [cytosol] + Gly-Cys [cytosol] | several | 3.A.1.5.- | WP_068962284.1 or WP_083236845.1 or WP_141694208.1 or WP_068962264.1 or WP_068962283.1 or WP_068964641.1 or WP_083236735.1 | -
Xanthine ion-coupled transport | XAN [extracellular space] + H+ [extracellular space] ⇌ H+ [cytosol] + XAN [cytosol] | several | 2.A.40.-.- | WP_068963870.1 or WP_068965622.1 | -
NADH dehydrogenase (ubiquinone-8 & 3.5 protons) | NADH [cytosol] + 4.5 H+ [cytosol] + Ubiquinone-8 [cytosol] ⇌ NAD [cytosol] + 3.5 H+ [extracellular space] + Ubiquinol-8 [cytosol] | several | 1.6.5.3 | (WP_068966627.1 or WP_068966416.1) and WP_068966917.1 and (WP_068966630.1 or WP_176716334.1) and (WP_009620286.1 or WP_068966623.1) and (WP_068966625.1 or WP_242833846.1) and (WP_068966628.1 or WP_068966418.1) and WP_068966921.1 and WP_068966919.1 and WP_068966913.1 and (WP_068966621.1 or WP_068966414.1) | -
oligopeptide-transporting ATPase | Gly-Gln [extracellular space] + H2O [cytosol] + ATP [cytosol] → ADP [cytosol] + Phosphate [cytosol] + H+ [cytosol] + Gly-Gln [cytosol] | several | 3.6.3.23, 3.A.1.5.- | WP_083236735.1 | -
ATP phosphohydrolase (vitamin B12-importing) | Vitamin B12r [extracellular space] + H2O [cytosol] + ATP [cytosol] → ADP [cytosol] + Phosphate [cytosol] + H+ [cytosol] + Vitamin B12r [cytosol] | several | 3.6.3.33 | WP_068966093.1 | -
D-alanine transport via proton symport | D-Alanine [extracellular space] + H+ [extracellular space] ⇌ H+ [cytosol] + D-Alanine [cytosol] | several | 2.A.3.1.- | WP_068963519.1 or WP_068963519.1 | -
K(+)-importing ATPase | K+ [extracellular space] + H2O [cytosol] + ATP [cytosol] → K+ [cytosol] + ADP [cytosol] + Phosphate [cytosol] + H+ [cytosol] | several | 3.6.3.10, 3.6.3.12, 7.2.2.d | WP_068965738.1 or WP_242877495.1 or WP_068965732.1 or WP_068965736.1 | -
iron (II) transport via diffusion (extracellular to periplasm) | Fe2+ [cytosol] ⇌ Fe2+ [extracellular space] | several | - | WP_068963210.1 or WP_068963806.1 or WP_068963211.1 or WP_068965513.1 | -
Isethionate transport via ABC system | Isethionate [extracellular space] + H2O [cytosol] + ATP [cytosol] → Isethionate [cytosol] + ADP [cytosol] + Phosphate [cytosol] + H+ [cytosol] | several | - | WP_083236922.1 | -
butanesulfonate transport via ABC system | butanesulfonate [extracellular space] + H2O [cytosol] + ATP [cytosol] → butanesulfonate [cytosol] + ADP [cytosol] + Phosphate [cytosol] + H+ [cytosol] | several | - | WP_083236922.1 | -
Glycine betaine transport via ABC system | BET [extracellular space] + H2O [cytosol] + ATP [cytosol] → BET [cytosol] + ADP [cytosol] + Phosphate [cytosol] + H+ [cytosol] | several | 3.A.1.12.- | WP_068962394.1 or (WP_068962393.1 and WP_068962392.1 and WP_068962394.1) | -
Glycine betaine transport via proton symport, reversible | H+ [extracellular space] + BET [extracellular space] ⇌ H+ [cytosol] + BET [cytosol] | several | 2.A.1.6.- | WP_083236756.1 | -
Inorganic phosphate transporter | Phosphate [cytosol] + H+ [cytosol] → Phosphate [extracellular space] + H+ [extracellular space] | several | 2.A.20.-.- | WP_068966134.1 or WP_068964991.1 | -
L-tryptophan transport in via proton symport | L-Tryptophan [extracellular space] + H+ [extracellular space] ⇌ L-Tryptophan [cytosol] + H+ [cytosol] | several | 2.A.3.1.- | WP_068963170.1 | -
formate transport in via proton symport | Formate [extracellular space] + H+ [extracellular space] ⇌ Formate [cytosol] + H+ [cytosol] | several | - | WP_068965215.1 | -
Gly-Try ABC transporters | Gly-Tyr [extracellular space] + H2O [cytosol] + ATP [cytosol] → ADP [cytosol] + Phosphate [cytosol] + H+ [cytosol] + Gly-Tyr [cytosol] | several | 3.A.1.5.- | WP_083236735.1 | -
Proton sodium antiport | H+ [cytosol] + Na+ [extracellular space] ⇌ H+ [extracellular space] + Na+ [cytosol] | several | - | WP_068962477.1 or WP_242877455.1 | -
Cobalt-ABC transport | Co2+ [extracellular space] + H2O [cytosol] + ATP [cytosol] → ADP [cytosol] + Phosphate [cytosol] + H+ [cytosol] + Co2+ [cytosol] | several | - | WP_068962252.1 or WP_068962999.1 or WP_068962998.1 or WP_068962251.1 or WP_068963183.1 or WP_068962254.1 or WP_083236724.1 or WP_242877418.1 or WP_068963000.1 or WP_068962253.1 or WP_068963184.1 | -
phosphonate-transporting ATPase | Phosphonate [extracellular space] + H2O [cytosol] + ATP [cytosol] → Phosphonate [cytosol] + ADP [cytosol] + Phosphate [cytosol] + H+ [cytosol] | several | 3.6.3.28, 7.3.2.2 | WP_068962897.1 or WP_068962895.1 or WP_068962894.1 or WP_242877398.1 or WP_176716162.1 | -
manganese transport in via proton symport | Mn2+ [extracellular space] + H+ [extracellular space] → Mn2+ [cytosol] + H+ [cytosol] | several | 2.A.55.-.- | WP_068962670.1 or WP_068966477.1 | -
arsenobetaine transport in via ABC system | ARSENOBETAINE [extracellular space] + H2O [cytosol] + ATP [cytosol] → ARSENOBETAINE [cytosol] + ADP [cytosol] + Phosphate [cytosol] + H+ [cytosol] | several | - | WP_068962393.1 and WP_068962392.1 and WP_068962394.1 | -
L-methionine S-oxide transport via ABC system | L-Methionine S-oxide [extracellular space] + H2O [cytosol] + ATP [cytosol] → ADP [cytosol] + Phosphate [cytosol] + H+ [cytosol] + L-Methionine S-oxide [cytosol] | several | - | WP_242877405.1 and WP_068963026.1 | -
Mercury (Hg+2) ABC transporter (periplasm) | Hg2+ [cytosol] + H2O [cytosol] + ATP [cytosol] → Hg2+ [extracellular space] + ADP [cytosol] + Phosphate [cytosol] + H+ [cytosol] | several | - | WP_068964876.1 or WP_068964954.1 or WP_068965037.1 or WP_068962881.1 or WP_068964392.1 or WP_083236879.1 | -
oligopeptide-transporting ATPase | Ala-Leu [extracellular space] + H2O [cytosol] + ATP [cytosol] → ADP [cytosol] + Phosphate [cytosol] + H+ [cytosol] + Ala-Leu [cytosol] | several | 3.6.3.23, 3.A.1.5.- | WP_083236735.1 | -
cysteate transport via ABC system | L-Cysteate [extracellular space] + H2O [cytosol] + ATP [cytosol] → L-Cysteate [cytosol] + ADP [cytosol] + Phosphate [cytosol] + H+ [cytosol] | several | - | WP_083236922.1 | -
oligopeptide-transporting ATPase | gly-asp-L [extracellular space] + H2O [cytosol] + ATP [cytosol] → ADP [cytosol] + Phosphate [cytosol] + H+ [cytosol] + gly-asp-L [cytosol] | several | 3.6.3.23 | WP_083236735.1 | -
Fe(III)dicitrate-ABC transport | Fe(III)dicitrate [extracellular space] + H2O [cytosol] + ATP [cytosol] → Fe(III)dicitrate [cytosol] + ADP [cytosol] + Phosphate [cytosol] + H+ [cytosol] | several | 3.6.3.34, 7.2.2.r | WP_068962277.1 or WP_068962276.1 | -
nitrate transport in via proton symport | Nitrate [extracellular space] + H+ [extracellular space] ⇌ H+ [cytosol] + Nitrate [cytosol] | several | - | WP_068963232.1 | -
Nitrate reductase (Ubiquinol-8) (periplasm) | 2 H+ [cytosol] + Nitrate [cytosol] + Ubiquinol-8 [cytosol] → H2O [cytosol] + 2 H+ [extracellular space] + Nitrite [cytosol] + Ubiquinone-8 [cytosol] | several | 1.7.99.4 | WP_068964388.1 | -
phosphate transport in/out via three Na+ symporter | Phosphate [extracellular space] + 3 Na+ [extracellular space] ⇌ Phosphate [cytosol] + 3 Na+ [cytosol] | several | 2.A.58.-.- | WP_068964115.1 or WP_242877389.1 | -
MOPS transport via ABC system | MOPS [extracellular space] + H2O [cytosol] + ATP [cytosol] → MOPS [cytosol] + ADP [cytosol] + Phosphate [cytosol] + H+ [cytosol] | several | - | WP_083236922.1 | -
cytochrome oxidase bd (menaquinol-8: 2 protons) (periplasm) | 0.5 O2 [cytosol] + 2 H+ [cytosol] + Menaquinol 8 [cytosol] → H2O [cytosol] + 2 H+ [extracellular space] + Menaquinone 8 [cytosol] | several | - | WP_068964406.1 or WP_068964918.1 or WP_068964407.1 | -
monosaccharide-transporting ATPase | D-Ribose [extracellular space] + H2O [cytosol] + ATP [cytosol] → ADP [cytosol] + Phosphate [cytosol] + H+ [cytosol] + D-Ribose [cytosol] | several | 3.6.3.17 | WP_068962958.1 or WP_068962933.1 or WP_068962931.1 | -
Crotono-betaine ABC transport | crotonobetaine [extracellular space] + H2O [cytosol] + ATP [cytosol] → crotonobetaine [cytosol] + ADP [cytosol] + Phosphate [cytosol] + H+ [cytosol] | several | - | WP_068962393.1 and WP_068962392.1 and WP_068962394.1 | -
sulfoacetate transport via ABC system | Sulfoacetate [extracellular space] + H2O [cytosol] + ATP [cytosol] → Sulfoacetate [cytosol] + ADP [cytosol] + Phosphate [cytosol] + H+ [cytosol] | several | - | WP_083236922.1 | -
Dipeptide transport via ABC system (gly-pro-L) | gly-pro-L [extracellular space] + H2O [cytosol] + ATP [cytosol] → ADP [cytosol] + Phosphate [cytosol] + H+ [cytosol] + gly-pro-L [cytosol] | several | 3.A.1.5.- | WP_083236735.1 | -
sulfate transport in via proton symport | Sulfate [extracellular space] + H+ [extracellular space] ⇌ Sulfate [cytosol] + H+ [cytosol] | several | 2.A.53.-.- | WP_083237019.1 or WP_068965828.1 or WP_068966585.1 | -
Gly-Leu ABC transporters | Gly-Leu [extracellular space] + H2O [cytosol] + ATP [cytosol] → ADP [cytosol] + Phosphate [cytosol] + H+ [cytosol] + Gly-Leu [cytosol] | several | 3.A.1.5.- | WP_083236735.1 | -
TYRt6 | L-Tyrosine [extracellular space] + H+ [extracellular space] ⇌ H+ [cytosol] + L-Tyrosine [cytosol] | several | 2.A.3.1.- | WP_068963170.1 | -
nonpolar-amino-acid-transporting ATPase | H2O [cytosol] + ATP [cytosol] + L-Isoleucine [extracellular space] → ADP [cytosol] + Phosphate [cytosol] + H+ [cytosol] + L-Isoleucine [cytosol] | several | 3.6.3.22 | WP_068966692.1 or WP_068964589.1 or WP_068966942.1 or WP_068963575.1 or WP_068964761.1 or WP_009619696.1 or WP_068965332.1 or WP_068964585.1 or WP_068966698.1 or WP_068963037.1 or WP_068963038.1 or WP_242877403.1 or WP_068966938.1 or WP_068965333.1 or WP_068964587.1 or WP_068964760.1 or WP_068966694.1 or WP_068964586.1 or WP_068966696.1 or WP_009624165.1 or WP_068966936.1 or WP_068963040.1 or WP_068965334.1 or WP_068963039.1 or WP_068964769.1 or WP_068964588.1 or WP_068965353.1 or WP_068966940.1 or WP_068966704.1 | -
Biotin ABC transporter | BIOT [extracellular space] + H2O [cytosol] + ATP [cytosol] → ADP [cytosol] + Phosphate [cytosol] + H+ [cytosol] + BIOT [cytosol] | several | - | WP_083236729.1 or WP_068963086.1 or WP_068965423.1 | -
Vitamin ABC transport | Vitamin B12 [extracellular space] + H2O [cytosol] + ATP [cytosol] → Vitamin B12 [cytosol] + ADP [cytosol] + Phosphate [cytosol] + H+ [cytosol] | several | - | WP_068966093.1 or WP_068962516.1 | -
Dipeptide transport via ABC system (gly-glu) | gly-glu-L [extracellular space] + H2O [cytosol] + ATP [cytosol] → ADP [cytosol] + Phosphate [cytosol] + H+ [cytosol] + gly-glu-L [cytosol] | several | - | WP_083236735.1 | -
L-valine transport in via proton symport | L-Valine [extracellular space] + H+ [extracellular space] ⇌ H+ [cytosol] + L-Valine [cytosol] | several | - | WP_068964200.1 | -
methanesulfonate transport via ABC system | methanesulfonate [extracellular space] + H2O [cytosol] + ATP [cytosol] → methanesulfonate [cytosol] + ADP [cytosol] + Phosphate [cytosol] + H+ [cytosol] | several | - | WP_083236922.1 | -
oligopeptide-transporting ATPase | Ala-Gln [extracellular space] + H2O [cytosol] + ATP [cytosol] → ADP [cytosol] + Phosphate [cytosol] + H+ [cytosol] + Ala-Gln [cytosol] | several | 3.6.3.23, 3.A.1.5.- | WP_083236735.1 | -
Uracil permease | Uracil [extracellular space] + H+ [extracellular space] ⇌ H+ [cytosol] + Uracil [cytosol] | several | 2.A.40.-.- | WP_068964319.1 or WP_068964319.1 | -
Dipeptide transport via ABC system (met-ala) | met-L-ala-L [extracellular space] + H2O [cytosol] + ATP [cytosol] → ADP [cytosol] + Phosphate [cytosol] + H+ [cytosol] + met-L-ala-L [cytosol] | several | 3.A.1.5.- | WP_083236735.1 | -
nonpolar-amino-acid-transporting ATPase | H2O [cytosol] + ATP [cytosol] + L-Valine [extracellular space] → ADP [cytosol] + Phosphate [cytosol] + H+ [cytosol] + L-Valine [cytosol] | several | 3.6.3.22 | WP_068966692.1 or WP_068964589.1 or WP_068966942.1 or WP_068963575.1 or WP_068964761.1 or WP_009619696.1 or WP_068965332.1 or WP_068964585.1 or WP_068966698.1 or WP_068963037.1 or WP_068963038.1 or WP_242877403.1 or WP_068966938.1 or WP_068965333.1 or WP_068964587.1 or WP_068964760.1 or WP_068966694.1 or WP_068964586.1 or WP_068966696.1 or WP_009624165.1 or WP_068966936.1 or WP_068963040.1 or WP_068965334.1 or WP_068963039.1 or WP_068964769.1 or WP_068964588.1 or WP_068965353.1 or WP_068966940.1 or WP_068966704.1 | -
Dipeptide transport via ABC system (gly-asn) | gly-asn-L [extracellular space] + H2O [cytosol] + ATP [cytosol] → gly-asn-L [cytosol] + ADP [cytosol] + Phosphate [cytosol] + H+ [cytosol] | several | 3.A.1.5.- | WP_083236735.1 | -
Potassium uptake | K+ [extracellular space] ⇌ K+ [cytosol] | several | 1.A.1.-.- | WP_068965609.1 or WP_068965024.1 | -
oligopeptide-transporting ATPase | Ala-His [extracellular space] + H2O [cytosol] + ATP [cytosol] → ADP [cytosol] + Phosphate [cytosol] + H+ [cytosol] + Ala-His [cytosol] | several | 3.6.3.23, 3.A.1.5.- | WP_083236735.1 | -
PHEt6 | L-Phenylalanine [extracellular space] + H+ [extracellular space] ⇌ L-Phenylalanine [cytosol] + H+ [cytosol] | several | 2.A.3.1.- | WP_068963170.1 | -
L-lysine transport out via proton antiport reversible | L-Lysine [cytosol] + H+ [extracellular space] ⇌ L-Lysine [extracellular space] + H+ [cytosol] | several | - | WP_068964397.1 or WP_068964558.1 | -
Adenosylcobalamin transport via ABC system (periplasm) | Calomide [extracellular space] + H2O [cytosol] + ATP [cytosol] → ADP [cytosol] + Phosphate [cytosol] + H+ [cytosol] + Calomide [cytosol] | several | 3.6.3.33 | WP_068966093.1 or WP_068962516.1 | -
D-alanyl-D-alanine (DalaDala) transport via ABC system (periplasm) | Ala-Ala [extracellular space] + H2O [cytosol] + ATP [cytosol] → ADP [cytosol] + Phosphate [cytosol] + H+ [cytosol] + Ala-Ala [cytosol] | several | 3.6.3.23 | WP_242877416.1 or WP_141694212.1 or WP_068962282.1 or WP_068963192.1 | -
Li+:proton antiport | LITHIUM ION [cytosol] + 2 H+ [extracellular space] ⇌ LITHIUM ION [extracellular space] + 2 H+ [cytosol] | several | - | WP_242877455.1 | -
Chloride/proton antiport | 2 Cl- [extracellular space] + H+ [cytosol] ⇌ 2 Cl- [cytosol] + H+ [extracellular space] | several | - | WP_068963220.1 | -
H2Ot5 | H2O [cytosol] → H2O [extracellular space] | several | - | - | -
Mg2+-importing ATPase | Mg [extracellular space] + H2O [cytosol] + ATP [cytosol] → Mg [cytosol] + ADP [cytosol] + Phosphate [cytosol] + H+ [cytosol] | several | 3.6.3.2, 7.2.2.m | - | -
ATP phosphohydrolase (ferric-ion-transporting) | H2O [cytosol] + ATP [cytosol] + fe3 [extracellular space] → ADP [cytosol] + Phosphate [cytosol] + H+ [cytosol] + fe3 [cytosol] | several | 3.6.3.30, 7.2.2.e | - | -
O2 transport via diffusion | O2 [extracellular space] ⇌ O2 [cytosol] | several | - | - | -
Methanol diffusion | Methanol [extracellular space] ⇌ Methanol [cytosol] | several | - | - | -
CO2 transporter via diffusion | CO2 [extracellular space] ⇌ CO2 [cytosol] | several | - | - | -
Dextrin transport in via proton symport | H+ [extracellular space] + Dextrin [extracellular space] → H+ [cytosol] + Dextrin [cytosol] | several | - | - | -
Heme transport via ABC system | H2O [cytosol] + ATP [cytosol] + Heme [extracellular space] → ADP [cytosol] + Phosphate [cytosol] + Heme [cytosol] + H+ [cytosol] | several | - | - | -
Thiamine transporter | H+ [extracellular space] + Thiamin [extracellular space] → H+ [cytosol] + Thiamin [cytosol] | several | - | - | -
1,2 diacylglycerol transport via flipping (periplasm to cytoplasm, n-C18:0) | 1,2-Diacyl-sn-glycerol dioctadecanoyl [extracellular space] → 1,2-Diacyl-sn-glycerol dioctadecanoyl [cytosol] | several | - | - | -
magnesium (Mg+2) transport in/out via proton antiport (periplasm) | 2 H+ [cytosol] + Mg [extracellular space] → 2 H+ [extracellular space] + Mg [cytosol] | several | - | - | -
Na+ lactate / malate H+ antiporter | L-Malate [cytosol] + D-Lactate [extracellular space] + Na+ [extracellular space] + H+ [cytosol] ⇌ L-Malate [extracellular space] + D-Lactate [cytosol] + Na+ [cytosol] + H+ [extracellular space] | several | - | WP_242877401.1 | -
Na+/malate symporter | L-Malate [extracellular space] + Na+ [extracellular space] ⇌ L-Malate [cytosol] + Na+ [cytosol] | several | - | WP_242877401.1 | -
malate-H+/Na+-lactate antiporter | 2 H+ [extracellular space] + L-Malate [extracellular space] + L-Lactate [cytosol] + Na+ [cytosol] ⇌ 2 H+ [cytosol] + L-Malate [cytosol] + L-Lactate [extracellular space] + Na+ [extracellular space] | several | - | WP_242877401.1 | -
Maltose permease MAL31 | H+ [extracellular space] + L-Malate [extracellular space] ⇌ H+ [cytosol] + L-Malate [cytosol] | several | 2.A.56.-.- | WP_207647261.1 | -
L-lactate reversible transport via proton symport | L-Lactate [extracellular space] + H+ [extracellular space] ⇌ L-Lactate [cytosol] + H+ [cytosol] | several | - | WP_068964809.1 | -
Copper transport via ABC system | Cu2+ [extracellular space] + H2O [cytosol] + ATP [cytosol] → Cu2+ [cytosol] + ADP [cytosol] + Phosphate [cytosol] + H+ [cytosol] | several | - | WP_068964876.1 or WP_068964954.1 or WP_068965037.1 or WP_068962881.1 or WP_068964392.1 or WP_083236879.1 | -
Copper-transporting ATPase | H2O [cytosol] + ATP [cytosol] + Cu2+ [cytosol] → ADP [cytosol] + Phosphate [cytosol] + Cu2+ [extracellular space] + H+ [cytosol] | several | 3.6.3.-, 3.6.3.4, 3.A.3.-.- | WP_068964876.1 or WP_068964954.1 or WP_068965037.1 or WP_068962881.1 or WP_068964392.1 or WP_083236879.1 | -
L-proline transport via diffusion (extracellular to periplasm) | L-Proline [cytosol] ⇌ L-Proline [extracellular space] | several | - | WP_083236756.1 | -
L-proline transport in via proton symport | H+ [extracellular space] + L-Proline [extracellular space] ⇌ H+ [cytosol] + L-Proline [cytosol] | several | - | WP_083236756.1 | -

Genes: WP_068963232.1, WP_068964406.1, WP_242877405.1, WP_068963026.1, WP_242877401.1, WP_068964876.1, WP_068964954.1, WP_068965037.1, WP_068962881.1, WP_068964392.1, WP_083236879.1, WP_068963519.1, WP_083236735.1, WP_068966134.1, WP_068964991.1, WP_068962516.1, WP_068966093.1, WP_068965193.1, WP_068965192.1, WP_068965194.1, WP_068965195.1, WP_207647237.1, WP_068965233.1, WP_242877403.1, WP_068963040.1, WP_068965334.1, WP_068963037.1, WP_068963038.1, WP_068963039.1, WP_068964769.1, WP_068964588.1, WP_068965353.1, WP_068966940.1, WP_068966704.1, WP_068966692.1, WP_068964589.1, WP_068966942.1, WP_068963575.1, WP_068964761.1, WP_009619696.1, WP_068965332.1, WP_068964585.1, WP_068966698.1, WP_068966938.1, WP_068965333.1, WP_068964587.1, WP_068964760.1, WP_068966694.1, WP_068964586.1, WP_068966696.1, WP_009624165.1, WP_068966936.1, WP_068964200.1, WP_083236996.1, WP_242877416.1, WP_141694212.1, WP_068962282.1, WP_068963192.1, WP_068963971.1, WP_068966851.1, WP_141694350.1, WP_242877490.1, WP_207647268.1, WP_068963200.1, WP_068963201.1, WP_083236664.1, WP_083236922.1, WP_068966554.1, WP_068964341.1, WP_068966636.1, WP_068963536.1, WP_068964241.1, WP_068962976.1, WP_068966552.1, WP_068966550.1, WP_068966548.1, WP_068963028.1, WP_068964407.1, WP_068964918.1, WP_207647261.1, WP_068963002.1, WP_242877726.1, WP_068962393.1, WP_068962392.1, WP_068962394.1, WP_068962284.1, WP_083236845.1, WP_141694208.1, WP_068962264.1, WP_068962283.1, WP_068964641.1, WP_068963870.1, WP_068965622.1, WP_068966627.1, WP_068966416.1, WP_068966917.1, WP_068966630.1, WP_176716334.1, WP_009620286.1, WP_068966623.1, WP_068966625.1, WP_242833846.1, WP_068966628.1, WP_068966418.1, WP_068966921.1, WP_068966919.1, WP_068966913.1, WP_068966621.1, WP_068966414.1, WP_068965738.1, WP_242877495.1, WP_068965732.1, WP_068965736.1, WP_068963210.1, WP_068963806.1, WP_068963211.1, WP_068965513.1, WP_068964809.1, WP_068963170.1, WP_068965215.1, WP_083236756.1, WP_068962477.1, WP_242877455.1, WP_068962252.1, WP_068962999.1, WP_068962998.1, WP_068962251.1, WP_068963183.1, WP_068962254.1, WP_083236724.1, WP_242877418.1, WP_068963000.1, WP_068962253.1, WP_068963184.1, WP_068962897.1, WP_068962895.1, WP_068962894.1, WP_242877398.1, WP_176716162.1, WP_068962670.1, WP_068966477.1, WP_068964388.1, WP_068962277.1, WP_068962276.1, WP_068964115.1, WP_242877389.1, WP_068962958.1, WP_068962933.1, WP_068962931.1, WP_083237019.1, WP_068965828.1, WP_068966585.1, WP_083236729.1, WP_068963086.1, WP_068965423.1, WP_068964319.1, WP_068965609.1, WP_068965024.1, WP_068964397.1, WP_068964558.1, WP_068963220.1

Subsystem: Transport